Pathway: Nitrogen metabolism - Methylobacterium sp. XJLW
KEGG pathway metx00910
Organism: Methylobacterium sp. XJLW (Prokaryotes > Bacteria > Alphaproteobacteria > Methylobacterium)
Projected from a reference pathway through KEGG orthologs, so not all of it need apply to this organism.
Only part of this genome's gene assignments is listed here.
Class: Metabolism > Energy metabolism

[Reactions]
Nitrite => Ammonia. Ammonia + 2 H2O + 6 Oxidized ferredoxin <=> Nitrite + 6 Reduced ferredoxin + 6 H+ (R00790, EC 1.7.7.1). Catalysed by ferredoxin-nitrite reductase: nirA (A3862_19285).
Ammonia => L-Glutamine. ATP + L-Glutamate + Ammonia <=> ADP + Orthophosphate + L-Glutamine (R00253, EC 6.3.1.2). Catalysed by glutamine synthetase: A3862_05500, A3862_05505.
L-Glutamate <=> Ammonia. L-Glutamate + NADP+ + H2O <=> 2-Oxoglutarate + Ammonia + NADPH + H+ (R00248, EC 1.4.1.13). Catalysed by glutamate synthase (NADPH) small chain: gltD (A3862_02070).
L-Glutamine => L-Glutamate. 2 L-Glutamate + NADP+ <=> L-Glutamine + 2-Oxoglutarate + NADPH + H+ (R00114, EC 1.4.1.13). Catalysed by glutamate synthase (NADPH) small chain: gltD.
CO2 => HCO3-. HCO3- + H+ <=> CO2 + H2O (R10092, EC 4.2.1.1). Catalysed by carbonic anhydrase: A3862_23085.
HCO3- + Cyanate => Carbamate. Cyanate + H+ + HCO3- <=> CO2 + Carbamate (R03546, EC 4.2.1.104). Catalysed by cyanate lyase: A3862_08730.
Formamide => Ammonia + Formate. Formamide + H2O <=> Formate + Ammonia (R00524, EC 3.5.1.49). Catalysed by formamidase: A3862_03150.
Nitrile => Ammonia. Nitrile + 2 H2O <=> Carboxylate + Ammonia (R00540, EC 3.5.5.1). Catalysed by nitrilase: A3862_15380.

[Modules complete in this genome]
Assimilatory nitrate reduction, nitrate => ammonia (M00531)
